Starch and sucrose metabolism in an organism or community that the file does not name
Subsystem of SRR9206145.asm1 (Gibbons-Lab/2021_microbiome_course_data), a genome-scale metabolic model of an organism or community that the file does not name. It holds 12 reactions and 9 genes.
The model file names no subsystems; reactions are grouped by the subsystem or pathway that their identifiers have in BiGG, VMH, KEGG or MetaCyc, so a group may be only a fragment of its pathway.

1. Beta-glucosidase (BGLA), EC 3.2.1.21, 3.2.1.74
   Cellobiose + H2O <-> 2 D-Glucose  (cytosol)
   Genes: k141_154_169 or k141_219_115

2. Maltose 6  phosphate glucosidase (MAL6PG), EC 3.2.1.122
   H2O + Maltose 6'-phosphate <-> D-Glucose 6-phosphate + D-Glucose  (cytosol)

3. Beta-glucoside kinase (BGLK)
   ATP + Cellobiose + H2O -> ADP + D-Glucose 6-phosphate + D-Glucose + H+  (cytosol)
   Genes: k141_83_7

4. Glycogen synthase  ADPGlc   4 units (GLCS3_1)
   4 ADPglucose -> 4 ADP + Glycogen 4 units linear glucan + 4 H+  (cytosol)

5. 1 4 alpha glucan branching enzyme  glyg4n   bglyg4n (GLBRAN3)
   Glycogen 4 units linear glucan -> Branching glycogen 4 units  (cytosol)

6. Glycogen debranching enzyme  bglyg4n   glyg4n (GLDBRAN3)
   Branching glycogen 4 units -> Glycogen 4 units linear glucan  (cytosol)
   Genes: k141_205_9

7. Isoamylase (ISOAML)
   Branching glycogen 4 units + H2O -> Maltotetraose  (cytosol)
   Genes: k141_205_9

8. RXN-12960 (MAK)
   ATP + Maltose <-> ADP + H+ + Alpha-maltose 1-phosphate  (cytosol)
   Genes: k141_225_2

9. Maltosyltransferase  4 units specific (MALTT)
   2 Alpha-maltose 1-phosphate -> Glycogen 4 units linear glucan + 2 Phosphate  (cytosol)

10. Alpha glucosidase (MALT), EC 3.2.1.20
   H2O + Maltose -> 2 D-Glucose  (cytosol)
   Genes: k141_203_5 or k141_219_131

11. MNXR86162 (PEPA)
   Maltose + Phosphate -> H2O + Maltose 6'-phosphate  (cytosol)
   Genes: k141_213_118

12. PGMT_2
   Beta D Glucose 1 phosphate -> D-Glucose 6-phosphate  (cytosol)
   Genes: k141_134_251